Starch and sucrose metabolism in Atopobium parvulum DSM 20469
Subsystem of AGORA 1.03 Atopobium parvulum DSM 20469, a genome-scale metabolic model of Atopobium parvulum DSM 20469. It holds 13 reactions and 7 genes.

1. Amylomaltase (maltotriose), EC 2.4.1.25
   Maltose + maltotriose → D-glucose + Maltotetraose  (cytosol)
   Genes: g.1956.peg.402 or g.1956.peg.622

2. beta-glucosidase (methyl-alpha-D-glucoside)
   H2O + alpha-Methyl-D-glucoside ⇌ D-glucose + methanol  (cytosol)
   Genes: g.1956.peg.1044

3. beta-glucosidase
   H2O + beta-Methylglucoside ⇌ D-glucose + methanol  (cytosol)
   Genes: g.1956.peg.1044

4. Amylomaltase (maltotetraose), EC 2.4.1.25
   Maltose + Maltotetraose → D-glucose + maltopentaose  (cytosol)
   Genes: g.1956.peg.622 or g.1956.peg.402

5. Amylomaltase (maltopentaose), EC 2.4.1.25
   Maltose + maltopentaose → D-glucose + Maltohexaose  (cytosol)
   Genes: g.1956.peg.402 or g.1956.peg.622

6. Amylomaltase (maltohexaose), EC 2.4.1.25
   Maltose + Maltohexaose → D-glucose + maltoheptaose  (cytosol)
   Genes: g.1956.peg.622 or g.1956.peg.402

7. 1,4-beta-D-Glucan glucohydrolase, EC 3.2.1.21, 3.2.1.74
   cellobiose + H2O → 2 D-glucose  (cytosol)
   Genes: g.1956.peg.1044

8. 1,4-beta-D-Glucan glucohydrolase, reversible
   cellobiose + H2O ⇌ 2 beta D-glucose  (cytosol)
   Genes: g.1956.peg.1044

9. beta-fructofuranosidase, EC 3.2.1.26
   H2O + Sucrose 6-phosphate → D-Fructose + D-Glucose 6-phosphate  (cytosol)

10. glycogen synthase (ADPGlc), EC 2.4.1.21
   ADP alpha-D-glucoside(2-) → ADP + Glycogen + H+  (cytosol)
   Genes: g.1956.peg.238

11. glycogen phosphorylase
   Glycogen + phosphate → D-Glucose 1-phosphate  (cytosol)
   Genes: g.1956.peg.261 or g.1956.peg.932

12. maltose-6-phosphate hydrolase
   H2O + Maltose 6-phosphate → D-Glucose 6-phosphate + D-glucose  (cytosol)

13. trehalose-6-phosphate hydrolase, EC 3.2.1.122, 3.2.1.93
   H2O + alpha,alpha-Trehalose 6-phosphate → D-Glucose 6-phosphate + D-glucose  (cytosol)
   Genes: g.1956.peg.778

Genes: g.1956.peg.402, g.1956.peg.622, g.1956.peg.1044, g.1956.peg.261, g.1956.peg.932, g.1956.peg.238, g.1956.peg.778